One subsystem of 33033.16 (emmamglass/ProbioticsAndWomensHealth), a genome-scale metabolic model of Parvimonas micra: 12 reactions and 12 genes.
The model file names no subsystems; reactions are grouped by the subsystem or pathway that their identifiers have in BiGG, VMH, KEGG or MetaCyc, so a group may be only a fragment of its pathway.
The model names genes by KEGG entries, such as pmic:NW74_00415. These are probably homologs, not this organism's own genes.

1. Glycerophosphodiester phosphodiesterase (Glycerophosphoethanolamine), EC 3.1.4.2, 3.1.4.46
   Glycerophosphoethanolamine + H2O => Glycerol-3-phosphate + Aminoethanol + H+  (cytosol)
   Genes: pmic:NW74_00415 or pmic:NW74_05630 or pmic:NW74_03365

2. 1.1.1.8-RXN, EC 1.1.1.94
   NAD + Glycerol-3-phosphate <=> Glycerone-phosphate + NADH + H+  (cytosol)
   Genes: pmic:NW74_00335

3. Glycerol-3-Phosphate Dehydrogenase (Nad(P)+)-(Nadp), EC 1.1.1.94
   NADP + Glycerol-3-phosphate <=> NADPH + H+ + Glycerone-phosphate  (cytosol)
   Genes: pmic:NW74_00335

4. RXN-6841, EC 1.1.5.3, 1.1.99.5
   FAD + Glycerol-3-phosphate <=> FADH2 + Glycerone-phosphate  (cytosol)
   Genes: pmic:NW74_03585

5. CDPdiacylglycerol:sn-glycerol-3-phosphate 3-phosphatidyltransferase, EC 2.7.8.5
   Glycerol-3-phosphate + CDP-diacylglycerol <=> Phosphatidylglycerophosphate + CMP + H+  (cytosol)
   Genes: pmic:NW74_03920

6. CTP:sn-glycerol-3-phosphate cytidylyltransferase, EC 2.7.7.39
   CTP + Glycerol-3-phosphate <=> CDPglycerol + PPi  (cytosol)

7. Phosphatidylethanolamine phosphatidohydrolase, EC 3.1.4.4
   H2O + Phosphatidylethanolamine <=> H+ + Aminoethanol + 1,2-diacyl-sn-glycerol 3-phosphate  (cytosol)
   Genes: anc:GBB76_04050

8. CTP:phosphatidate cytidyltransferase, EC 2.7.7.41
   CTP + 1,2-diacyl-sn-glycerol 3-phosphate <=> CDP-diacylglycerol + PPi  (cytosol)
   Genes: pmic:NW74_04395

9. Phosphatidylcholine phosphatidohydrolase, EC 3.1.4.4
   Lecithin + H2O <=> H+ + Choline + 1,2-diacyl-sn-glycerol 3-phosphate  (cytosol)
   Genes: anc:GBB76_04050

10. Sn-Glycero-3-Phosphocholine Glycerophosphohydrolase, EC 3.1.4.2, 3.1.4.46
   Glycerophosphocholine + H2O => Choline + H+ + Glycerol-3-phosphate  (cytosol)
   Genes: pmic:NW74_00415 or pmic:NW74_05630 or pmic:NW74_03365

11. cardiolipin synthase, EC 2.7.8.-
   2 Phosphatidylglycerol <=> Glycerol + Cardiolipin  (cytosol)
   Genes: anr:Ana3638_18280 or pmic:NW74_06295

12. Phsophatidyl-L-serine carboxy-lyase, EC 4.1.1.65
   ps_BS + H+ <=> Phosphatidylethanolamine + CO2  (cytosol)
   Genes: lis:LIL_11488 or lbj:LBJ_1632

Subsystem: Glycerophospholipid metabolism